AGORA 1.03 Weissella cibaria KACC 11862: Vitamin B6 metabolism
Organism: Weissella cibaria KACC 11862
5 reactions and 4 genes.

- D-Erythrose 4-phosphate + H2O + NAD+ <-> 4-Phospho-D-erythronate + 2 H+ + NADH in the cytosol. Erythrose 4-phosphate dehydrogenase (EC 1.2.1.72), encoded by 911104.3.peg.16.
- 4-Phospho-D-erythronate + NAD+ <-> H+ + NADH + 2-Oxo-3-hydroxy-4-phosphobutanoate in the cytosol. Erythronate 4-phosphate (4per) dehydrogenase (EC 1.1.1.290), encoded by 911104.3.peg.1363.
- ATP + Pyridoxamine -> ADP + H+ + Pyridoxamine 5-phosphate in the cytosol. Pyridoxamine Kinase (EC 2.7.1.35), encoded by g.28337.CDS.1734.
- ATP + Pyridoxal -> ADP + H+ + Pyridoxal 5-phosphate in the cytosol. Pyridoxal Kinase (EC 2.7.1.35), encoded by 911104.3.peg.775.
- ATP + Pyridoxine -> ADP + H+ + Pyridoxine 5-phosphate in the cytosol. Pyridoxine Kinase (EC 2.7.1.35), encoded by g.28337.CDS.1734.